One subsystem of 469616.30 (emmamglass/PATHGENN), a genome-scale metabolic model of Fusobacterium mortiferum ATCC 9817: 16 reactions and 26 genes.
The model file names no subsystems; reactions are grouped by the subsystem or pathway that their identifiers have in BiGG, VMH, KEGG or MetaCyc, so a group may be only a fragment of its pathway.
Identifiers like fmo:C4N19_12375 are KEGG genes, often of other species, which seem to stand in for this genome's matching genes.

reaction | equation | compartment | EC | gene rule | PMID
GALU | UTP + Glucose-1-phosphate <=> UDP-glucose + PPi | cytosol | 2.7.7.9 | fmo:C4N19_12375 or fmo:C4N19_00375 or fmo:C4N19_05455 or fmo:C4N19_03075 | -
D-Altronate:NAD+ 3-oxidoreductase | D-Altronate + NAD <=> D-Tagaturonate + NADH + H+ | cytosol | 1.1.1.58 | fmo:C4N19_12045 | -
D-Galacturonate aldose-ketose-isomerase | galacturonate <=> D-Tagaturonate | cytosol | 5.3.1.12 | fmo:C4N19_12030 or fmo:C4N19_12035 | -
D-glucuronate aldose-ketose-isomerase | beta-D-Glucuronic acid <=> D-Fructuronate | cytosol | 5.3.1.12 | fmo:C4N19_12030 or fmo:C4N19_12035 | -
D-Mannonate:NAD+ 5-oxidoreductase | D-Mannonate + NAD <=> NADH + H+ + D-Fructuronate | cytosol | 1.1.1.57 | fmo:C4N19_12020 | -
D-Altronate Hydro-Lyase (2-Dehydro-3-Deoxy-D-Gluconate-Forming) | D-Altronate => H2O + 2-keto-3-deoxygluconate | cytosol | 4.2.1.7 | fmo:C4N19_12040 or fmo:C4N19_05845 or fmo:C4N19_05840 | -
2-Dehydro-3-deoxy-D-gluconate:NAD+ 5-oxidoreductase | NAD + 2-keto-3-deoxygluconate <=> 2,5-Diketo-3-deoxy-D-gluconate + NADH + H+ | cytosol | 1.1.1.125, 1.1.1.127 | fmo:C4N19_12060 or fmo:C4N19_04625 | -
5-Dehydro-4-deoxy-D-glucuronate ketol-isomerase | 5-Dehydro-4-deoxy-D-glucuronate <=> 2,5-Diketo-3-deoxy-D-gluconate | cytosol | 5.3.1.17 | fmo:C4N19_12065 or fmo:C4N19_04630 | -
D-mannonate hydro-lyase | D-Mannonate => H2O + 2-keto-3-deoxygluconate | cytosol | 4.2.1.8 | fmo:C4N19_12025 | -
D-xylose aldose-ketose-isomerase | alpha-D-Xylose <=> D-Lyxulose | cytosol | 5.3.1.5 | fmo:C4N19_03850 | -
Xylulokinase | D-Lyxulose + ATP <=> D-Xylulose5-phosphate + ADP + H+ | cytosol | 2.7.1.17 | ccb:Clocel_0592 or bhan:CGC63_04285 or fmo:C4N19_10780 | -
CTP:D-ribitol-5-phosphate cytidylyltransferase | Ribitol 5-phosphate + CTP <=> CDP-ribitol + PPi | cytosol | 2.7.7.40 | fmo:C4N19_12410 | -
D-xylose:NADP+ 1-oxidoreductase | beta-D-Xylose + NADP <=> D-Xylonolactone + NADPH + H+ | cytosol | 1.1.1.179 | pkb:B4V02_20495 | -
Ribulose Phosphate 3 Epimerase | L-ribulose-5-phosphate <=> L-Xylulose 5-phosphate | cytosol | 5.-.-.-, 5.1.3.1, 5.1.3.22 | rsi:Runsl_3999 or ccb:Clocel_2257 | -
2-Dehydro-3-Deoxy-D-Pentonate Glycolaldehyde-Lyase (Pyruvate-Forming) | 2-Dehydro-3-deoxy-D-xylonate <=> Pyruvate + Glycolaldehyde | cytosol | 4.1.2.28 | fmo:C4N19_05855 | -
D-Ribitol-5-phosphate:NADP+ 2-oxidoreductase | NADP + Ribitol 5-phosphate <=> NADPH + H+ + D-Ribulose5-phosphate | cytosol | 1.1.1.137, 1.1.1.405 | fmo:C4N19_12405 | -

Genes: ccb:Clocel_0592, bhan:CGC63_04285, fmo:C4N19_10780, fmo:C4N19_12375, fmo:C4N19_00375, fmo:C4N19_05455, fmo:C4N19_03075, fmo:C4N19_12045, fmo:C4N19_12060, fmo:C4N19_04625, fmo:C4N19_12030, fmo:C4N19_12035, fmo:C4N19_12040, fmo:C4N19_05845, fmo:C4N19_05840, fmo:C4N19_12065, fmo:C4N19_04630, fmo:C4N19_12025, fmo:C4N19_03850, fmo:C4N19_12020, fmo:C4N19_12410, pkb:B4V02_20495, rsi:Runsl_3999, ccb:Clocel_2257, fmo:C4N19_05855, fmo:C4N19_12405

Subsystem: Pentose and glucuronate interconversions